Cardiolipin Biosynthesis CL(8:0/15:0/i-16:0/23:0) (PW316677)

Organism: Mus musculus
Category: Metabolic
Propagated by homology from PW233625

Description
Cardiolipin (CL) is an important component of the inner mitochondrial membrane where it constitutes about 20% of the total lipid composition. It is essential for the optimal function of numerous enzymes that are involved in mitochondrial energy metabolism (Wikipedia). Cardiolipin biosynthesis occurs mainly in the mitochondria, but there also exists an alternative synthesis route for CDP-diacylglycerol that takes place in the endoplasmic reticulum. This second route may supplement this pathway. All membrane-localized enzymes are coloured dark green in the image. First, dihydroxyacetone phosphate (or glycerone phosphate) from glycolysis is used by the cytosolic enzyme glycerol-3-phosphate dehydrogenase [NAD(+)] to synthesize sn-glycerol 3-phosphate. Second, the mitochondrial outer membrane enzyme glycerol-3-phosphate acyltransferase esterifies an acyl-group to the sn-1 position of sn-glycerol 3-phosphate to form 1-acyl-sn-glycerol 3-phosphate (lysophosphatidic acid or LPA). Third, the enzyme 1-acyl-sn-glycerol-3-phosphate acyltransferase converts LPA into phosphatidic acid (PA or 1,2-diacyl-sn-glycerol 3-phosphate) by esterifying an acyl-group to the sn-2 position of the glycerol backbone. PA is then transferred to the inner mitochondrial membrane to continue cardiolipin synthesis. Fourth, magnesium-dependent phosphatidate cytidylyltransferase catalyzes the conversion of PA into CDP-diacylglycerol. Fifth, CDP-diacylglycerol--glycerol-3-phosphate 3-phosphatidyltransferase synthesizes phosphatidylglycerophosphate (PGP). Sixth, phosphatidylglycerophosphatase and protein-tyrosine phosphatase dephosphorylates PGP to form phosphatidylglycerol (PG). Last, cardiolipin synthase catalyzes the synthesis of cardiolipin by transferring a phosphatidyl group from a second CDP-diacylglycerol to PG. It requires a divalent metal cation cofactor.

Proteins
Glycerol-3-phosphate dehydrogenase [NAD(+)], cytoplasmic (Gpd1, P13707); Glycerol-3-phosphate dehydrogenase [NAD(+)], cytoplasmic (Gpd1, Q5DTS5); 1-Acyl-sn-glycerol-3-phosphate acyltransferase epsilon (Agpat5, Q9D1E8); 1-acyl-sn-glycerol-3-phosphate acyltransferase epsilon (Agpat5, Q8CGN6); Phosphatidate cytidylyltransferase 2 (Cds2, Q99L43); Phosphatidate cytidylyltransferase 2 (Cds2, Q6NSU1); CDP-diacylglycerol--glycerol-3-phosphate 3-phosphatidyltransferase, mitochondrial (Pgs1, Q8BHF7); CDP-diacylglycerol--glycerol-3-phosphate 3-phosphatidyltransferase, mitochondrial (Pgs1, Q8R4R7); Phosphatidylglycerophosphatase and protein-tyrosine phosphatase 1 (Ptpmt1, Q66GT5); Phosphatidylglycerophosphatase and protein-tyrosine phosphatase 1 (Ptpmt1, Q9D622); Glycerol-3-phosphate acyltransferase; Cardiolipin synthase

Genes in the diagram
Gpam, Crls1

Metabolites
Coenzyme A; Cytidine monophosphate; Cytidine triphosphate; Dihydroxyacetone phosphate; Glycerol 3-phosphate; Hydrogen Ion; LysoPA(8:0/0:0); NAD; NADH; Octanoyl-CoA; PA(8:0/15:0); Pentadecanoyl-CoA; PG(16:0/16:0); Phosphate; Pyrophosphate; Water

Reactions among these elements
1. Dihydroxyacetone phosphate + NADH => Glycerol 3-phosphate + NAD; catalyst: Glycerol-3-phosphate dehydrogenase [NAD(+)], cytoplasmic (Gpd1)
2. Octanoyl-CoA + Glycerol 3-phosphate => Coenzyme A + LysoPA(8:0/0:0); catalyst: Glycerol-3-phosphate acyltransferase (Gpam)
3. LysoPA(8:0/0:0) + Pentadecanoyl-CoA => Coenzyme A + PA(8:0/15:0); catalyst: 1-Acyl-sn-glycerol-3-phosphate acyltransferase epsilon